One subsystem of filtered-Reactions.tbl (DriesClose/Validation-PaRMMoSaHN), a genome-scale metabolic model of an organism or community that the file does not name: 3 reactions and 3 genes.

1. 5-aminolevulinate hydro-lyase (adding 5-aminolevulinate and cyclizing; porphobilinogen-forming), EC 4.2.1.24
   2 5-Aminolevulinate -> 2 H2O + H+ + Porphobilinogen  (cytosol)
   Genes: BCPNCO_00555
   KEGG R00036; MetaNetX MNXR103095

2. porphobilinogen:(4-[2-carboxyethyl]-3-[carboxymethyl]pyrrol-2-yl)methyltransferase (hydrolysing), EC 2.5.1.61, 4.3.1.8
   H2O + 4 Porphobilinogen -> 4 NH3 + Hydroxymethylbilane  (cytosol)
   Genes: BCPNCO_00540
   KEGG R00084; MetaNetX MNXR100658

3. Hydroxymethylbilane hydro-lyase(cyclizing), EC 4.2.1.75
   Hydroxymethylbilane <-> H2O + UroporphyrinogenIII  (cytosol)
   Genes: BCPNCO_00540 or BCPNCO_00545
   KEGG R03165; MetaNetX MNXR105139

Subsystem: tetrapyrrole biosynthesis II (from glycine)